Cardiolipin Biosynthesis CL(i-15:0/i-21:0/25:0/a-25:0) (PW510269)

Organism: Homo sapiens
Category: Metabolic

Description
Cardiolipin (CL) is an important component of the inner mitochondrial membrane where it constitutes about 20% of the total lipid composition. It is essential for the optimal function of numerous enzymes that are involved in mitochondrial energy metabolism (Wikipedia). Cardiolipin biosynthesis occurs mainly in the mitochondria, but there also exists an alternative synthesis route for CDP-diacylglycerol that takes place in the endoplasmic reticulum. This second route may supplement this pathway. All membrane-localized enzymes are coloured dark green in the image. First, dihydroxyacetone phosphate (or glycerone phosphate) from glycolysis is used by the cytosolic enzyme glycerol-3-phosphate dehydrogenase [NAD(+)] to synthesize sn-glycerol 3-phosphate. Second, the mitochondrial outer membrane enzyme glycerol-3-phosphate acyltransferase esterifies an acyl-group to the sn-1 position of sn-glycerol 3-phosphate to form 1-acyl-sn-glycerol 3-phosphate (lysophosphatidic acid or LPA). Third, the enzyme 1-acyl-sn-glycerol-3-phosphate acyltransferase converts LPA into phosphatidic acid (PA or 1,2-diacyl-sn-glycerol 3-phosphate) by esterifying an acyl-group to the sn-2 position of the glycerol backbone. PA is then transferred to the inner mitochondrial membrane to continue cardiolipin synthesis. Fourth, magnesium-dependent phosphatidate cytidylyltransferase catalyzes the conversion of PA into CDP-diacylglycerol. Fifth, CDP-diacylglycerol--glycerol-3-phosphate 3-phosphatidyltransferase synthesizes phosphatidylglycerophosphate (PGP). Sixth, phosphatidylglycerophosphatase and protein-tyrosine phosphatase dephosphorylates PGP to form phosphatidylglycerol (PG). Last, cardiolipin synthase catalyzes the synthesis of cardiolipin by transferring a phosphatidyl group from a second CDP-diacylglycerol to PG. It requires a divalent metal cation cofactor.

Reactions among these elements
1. Dihydroxyacetone phosphate + NADH => Glycerol 3-phosphate + NAD; catalyst: Glycerol-3-phosphate dehydrogenase [NAD(+)], cytoplasmic (GPD1)
2. Isopentadecanoyl-CoA + Glycerol 3-phosphate => Coenzyme A + LysoPA(i-15:0/0:0); catalyst: Glycerol-3-phosphate acyltransferase

Proteins
Glycerol-3-phosphate dehydrogenase [NAD(+)], cytoplasmic (GPD1, P21695); 1-Acyl-sn-glycerol-3-phosphate acyltransferase epsilon (AGPAT5, Q9NUQ2); Phosphatidate cytidylyltransferase 2 (CDS2, O95674); CDP-diacylglycerol--glycerol-3-phosphate 3-phosphatidyltransferase, mitochondrial (PGS1, Q32NB8); Phosphatidylglycerophosphatase and protein-tyrosine phosphatase 1 (PTPMT1, Q8WUK0); Cardiolipin synthase (CRLS1, Q9UJA2); Glycerol-3-phosphate acyltransferase

Genes in the diagram
GPAM

Metabolites
CDP-DG(i-15:0/i-21:0); Coenzyme A; Cytidine monophosphate; Cytidine triphosphate; Dihydroxyacetone phosphate; Glycerol 3-phosphate; Hydrogen Ion; Isoheneicosanoyl-CoA; Isopentadecanoyl-CoA; LysoPA(i-15:0/0:0); NAD; NADH; PG(16:0/16:0); Phosphate; Pyrophosphate; Water

References
PMID 16678169, PMID 21173190, PMID 22409430, PMID 16460752, PMID 18238778